One subsystem of AGORA2 Lactococcus lactis subsp cremoris SK11, a genome-scale metabolic model of Lactococcus lactis subsp cremoris SK11, version 2.01: 23 reactions and 17 genes.
Reactions are grouped by the subsystem they have in other AGORA2 strains.

reaction | equation | compartment | EC | gene rule | PMID
Carbamoyl-Phosphate Synthase (Glutamine-Hydrolysing) | 2 ATP + L-glutamine + H2O + Bicarbonate -> 2 ADP + Carbamoyl phosphate + L-glutamate + 2 H+ + phosphate | cytoplasm | 6.3.5.5 | LACR_RS08235 and LACR_RS07225 | -
aspartate carbamoyltransferase | L-aspartate + Carbamoyl phosphate -> N-Carbamoyl-L-aspartate + H+ + phosphate | cytoplasm | 2.1.3.2 | LACR_RS08240 | -
Dihydroorotase | (S)-dihydroorotate + H2O <-> N-Carbamoyl-L-aspartate + H+ | cytoplasm | 3.5.2.3 | LACR_RS05565 | -
CTP Synthase (Glutamine) | ATP + L-glutamine + H2O + UTP -> ADP + CTP + L-glutamate + 2 H+ + phosphate | cytoplasm | 6.3.4.2 | LACR_RS02410 | -
dihydoorotic acid dehydrogenase (quinone8) | (S)-dihydroorotate + Ubiquinone-8 -> Orotate + Ubiquinol-8 | cytoplasm | 1.3.5.2 | LACR_RS07090 and (LACR_RS07085 or LACR_RS07915) | -
Orotidine-5-phosphate pyrophosphate phosphoribosyltransferase | Orotate + 5-Phospho-alpha-D-ribose 1-diphosphate -> Orotidine 5-phosphate + Diphosphate | cytoplasm | 2.4.2.10 | LACR_RS05560 | -
Orotidine-5-Phosphate Decarboxylase | H+ + Orotidine 5-phosphate -> CO2 + UMP | cytoplasm | 4.1.1.23 | LACR_RS07080 | -
dihydroorotic acid (menaquinone-8) | (S)-dihydroorotate + Menaquinone 8 -> Menaquinol 8 + Orotate | cytoplasm | 1.3.5.2 | (LACR_RS07915 or LACR_RS07085) and LACR_RS07090 | -
Uridine Kinase (ATP:Uridine) | ATP + Uridine -> ADP + H+ + UMP | cytoplasm | 2.7.1.213, 2.7.1.48 | LACR_RS08820 | -
cytidine kinase (dCTP:Cytidine) | Cytidine + dCTP -> CMP + dCDP + H+ | cytoplasm | 2.7.1.48 | LACR_RS08820 | -
cytidine kinase (dUTP:Cytidine) | Cytidine + dUTP -> CMP + dUDP + H+ | cytoplasm | 2.7.1.48 | LACR_RS08820 | -
cytidine kinase (dATP:Cytidine) | Cytidine + dATP -> CMP + dADP + H+ | cytoplasm | 2.7.1.48 | LACR_RS08820 | -
cytidine kinase (dGTP:Cytidine) | Cytidine + dGTP -> CMP + dGDP + H+ | cytoplasm | 2.7.1.48 | LACR_RS08820 | -
cytidine kinase (dTTP:Cytidine) | Cytidine + dTTP -> CMP + dTDP + H+ | cytoplasm | 2.7.1.48 | LACR_RS08820 | -
uridine kinase (GTP:Uridine) | GTP + Uridine -> GDP + H+ + UMP | cytoplasm | 2.7.1.48 | LACR_RS08820 | -
uridine kinase (ITP:Uridine) | ITP(3-) + Uridine -> H+ + IDP(3-) + UMP | cytoplasm | 2.7.1.48 | LACR_RS08820 | -
uridine kinase (UTP:Uridine) | Uridine + UTP -> H+ + UDP + UMP | cytoplasm | 2.7.1.48 | LACR_RS08820 | -
uridine kinase (dCTP:Uridine) | dCTP + Uridine -> dCDP + H+ + UMP | cytoplasm | 2.7.1.48 | LACR_RS08820 | -
uridine kinase (dUTP:Uridine) | dUTP + Uridine -> dUDP + H+ + UMP | cytoplasm | 2.7.1.48 | LACR_RS08820 | -
uridine kinase (dATP:Uridine) | dATP + Uridine -> dADP + H+ + UMP | cytoplasm | 2.7.1.48 | LACR_RS08820 | -
uridine kinase (dGTP:Uridine) | dGTP + Uridine -> dGDP + H+ + UMP | cytoplasm | 2.7.1.48 | LACR_RS08820 | -
uridine kinase (dTTP:Uridine) | dTTP + Uridine -> dTDP + H+ + UMP | cytoplasm | 2.7.1.48 | LACR_RS08820 | -
yUMP synthetase | alpha-D-Ribose 5-phosphate + uracil <-> H2O + Pseudouridine 5-phosphate | cytoplasm | 4.2.1.70 | (LACR_RS05945 and LACR_RS02385) or (unknown gene and LACR_RS05200 and LACR_RS12320 and unknown gene and LACR_RS06720 and LACR_RS07160) | -

Subsystem: Pyrimidine synthesis